Path2Models BMID000000140849: Reactions with no subsystem
Organism: Alicyclobacillus acidocaldarius (strain Tc-4-1)
18 reactions and 36 genes.

reaction | equation | compartment | EC | gene rule | PMID
succinate:acceptor oxidoreductase | AH2 + fumarate(2-) ⇌ succinate(2-) + an oxidized electron acceptor | intracellular | 1.3.99.1 | TC41_1959 or TC41_1960 or TC41_1961 | -
O3-acetyl-L-serine:thiosulfate 2-amino-2-carboxyethyltransferase (reducing, L-cysteine-forming) | H(+) + thioredoxin + trioxidosulfanidosulfate(1-) + O-acetyl-L-serine zwitterion ⇌ thioredoxin disulfide + acetate + L-cysteine zwitterion + HSO(3)(-) | intracellular | 2.5.1.47, 2.5.1.49, 4.2.99.8 | TC41_2647 or TC41_3157 or TC41_3159 | -
citrate oxaloacetate-lyase (forming acetate from the pro-S carboxymethyl group of citrate) | citrate ⇌ acetate + oxaloacetate | intracellular | 4.1.3.6 | TC41_0773 or TC41_2347 | -
2-Propyn-1-al:NAD+ oxidoreductase | H2O + prop-2-ynal + NAD(+) ⇌ 2 H(+) + NADH(2-) + propynoate | intracellular | 1.2.1.3 | TC41_0430 | -
pyruvate:NAD+ 2-oxidoreductase (CoA-acetylating) | CoA + pyruvate + NAD(+) ⇌ NADH(2-) + CO(2) + acetyl-CoA(4-) | intracellular | 1.2.1.-, 1.2.1.51, 1.2.4.1, 1.8.1.4, 2.3.1.12 | TC41_0585 or TC41_0586 or TC41_0587 or TC41_0588 or TC41_0824 or TC41_0825 or TC41_0826 or TC41_0912 or TC41_0913 | -
Acetyl-CoA:carbon-dioxide ligase (ADP-forming) | acetyl-CoA(4-) + Carboxybiotin-carboxyl-carrier protein ⇌ malonyl-CoA(5-) + Holo-[carboxylase] | intracellular | 6.4.1.2 | TC41_1685 or TC41_1687 or TC41_2174 or TC41_2175 or TC41_2637 or TC41_2638 | -
biotin-carboxyl-carrier-protein:carbon-dioxide ligase (ADP-forming) | ATP + bicarbonate + Holo-[carboxylase] ⇌ Carboxybiotin-carboxyl-carrier protein + ADP + phosphate | intracellular | 6.3.4.14 | TC41_1685 or TC41_2175 or TC41_1687 or TC41_2174 or TC41_2637 or TC41_2638 | -
2-Oxoglutarate dehydrogenase complex | CoA + 2-oxoglutarate + NAD(+) ⇌ NADH(2-) + CO(2) + succinyl-CoA(5-) | intracellular | 1.2.1.52, 1.2.4.2, 1.8.1.4, 2.3.1.61 | TC41_0585 or TC41_2265 or TC41_2266 | -
2-oxoglutarate:[dihydrolipoyllysine-residue succinyltransferase]-lipoyllysine 2-oxidoreductase (decarboxylating, acceptor-succinylating) | 2 H(+) + 2-oxoglutarate + Enzyme N6-(lipoyl)lysine ⇌ CO(2) + [Dihydrolipoyllysine-residue succinyltransferase] S-succinyldihydrolipoyllysine | intracellular | 1.2.4.2 | TC41_0585 or TC41_2265 or TC41_2266 | -
R09094 | H(+) + formate ⇌ CO(2) + H2 | intracellular | - | TC41_0844 or TC41_2024 | -
RXN-13158.c | NAD(+) + (2R,3S)-3-isopropylmalate(2-) ⇌ NADH(2-) + CO(2) + 4-methyl-2-oxopentanoate | intracellular | 1.1.1.85 | TC41_2352 | -
Cystathionine L-homocysteine-lyase (deaminating) | H2O + cystathionine ⇌ homocysteine zwitterion + NH4(+) + pyruvate | intracellular | 4.4.1.8 | TC41_1953 | -
2-Acetolactate pyruvate-lyase (carboxylating) | pyruvate + 2-Hydroxyethyl-ThPP ⇌ H(+) + 2-acetyllactate + Thiamine diphosphate | intracellular | 2.2.1.6 | TC41_2354 or TC41_2355 | -
citrate hydroxymutase | isocitrate(3-) ⇌ citrate | intracellular | 4.2.1.3 | TC41_0926 | -
3-isopropylmalate dehydratase | (2S)-2-isopropylmalate(2-) ⇌ (2R,3S)-3-isopropylmalate(2-) | intracellular | 4.2.1.33 | TC41_2351 or TC41_2350 | -
BIOMASS_REACTION | glycine + L-tyrosine zwitterion + L-aspartate(1-) + L-lysinium(1+) + L-threonine zwitterion + L-isoleucine zwitterion + L-leucine zwitterion + L-valine zwitterion + L-argininium(1+) + L-asparagine zwitterion + glutamate(1-) + L-glutamine zwitterion + L-proline + L-histidine zwitterion + L-alanine zwitterion + L-serine + L-cysteine zwitterion + L-methionine zwitterion + L-phenylalanine + L-tryptophan zwitterion + AMP + GMP(3-) + CMP + UMP(2-) + dAMP + dGMP(2-) + dCMP(2-) + dTMP + glycogen + ATP → ADP + phosphate + biomass | biomass | - | - | -
R07465 | 2-iminoacetate + C15815 + L-tyrosine zwitterion ⇌ 4-methyl-5-(2-phosphonatooxyethyl)thiazole(2-) | intracellular | - | TC41_2773 | -
R07464 | 4-methyl-5-(2-phosphonatooxyethyl)thiazole(2-) ⇌ C15815 + 1-deoxy-D-xylulose 5-phosphate(2-) + L-tyrosine zwitterion | intracellular | - | TC41_2773 | -